Pathway: Biosynthesis of secondary metabolites - Mycolicibacterium crocinum (part 3 of 3)
KEGG pathway mcro01110
Organism: Mycolicibacterium crocinum (Prokaryotes > Bacteria > Actinomycetota > Mycolicibacterium)
Derived from the reference map by orthology, which does not show that the pathway is active here.

## Further reactions
* sn-Glycerol 3-phosphate <=> Glycerone phosphate. sn-Glycerol 3-phosphate + FAD <=> Glycerone phosphate + FADH2 (R00848, EC 1.1.5.3). Catalysed by glycerol-3-phosphate dehydrogenase: MI149_07990, MI149_11750, MI149_19465.
* sn-Glycerol 3-phosphate <=> 1-Acyl-sn-glycerol 3-phosphate. sn-Glycerol 3-phosphate + Acyl-CoA <=> 1-Acyl-sn-glycerol 3-phosphate + CoA (R00851, EC 2.3.1.15). Catalysed by glycerol-3-phosphate O-acyltransferase: MI149_20865.
* D-Ribulose 5-phosphate <=> D-Xylulose 5-phosphate (R01529, EC 5.1.3.1). Catalysed by ribulose-phosphate 3-epimerase: rpe (MI149_09370), rpe (MI149_13915).
* 2-Polyprenyl-6-methoxy-1,4-benzoquinone <=> 2-Polyprenyl-3-methyl-6-methoxy-1,4-benzoquinone. 2-Polyprenyl-6-methoxy-1,4-benzoquinone + S-Adenosyl-L-methionine <=> 2-Polyprenyl-3-methyl-6-methoxy-1,4-benzoquinone + S-Adenosyl-L-homocysteine (R08774). Catalysed by demethylmenaquinone methyltransferase / 2-methoxy-6-polyprenyl-1,4-benzoquinol methylase: MI149_04705.
* D-Fructose 6-phosphate <=> D-Fructose 1,6-bisphosphate. ATP + D-Fructose 6-phosphate <=> ADP + D-Fructose 1,6-bisphosphate (R00756, EC 2.7.1.11). Catalysed by 6-phosphofructokinase 2: MI149_12720; ATP-dependent phosphofructokinase / diphosphate-dependent phosphofructokinase: MI149_09410.
* D-Fructose 1,6-bisphosphate <=> Glycerone phosphate + D-Glyceraldehyde 3-phosphate (R01068, EC 4.1.2.13). Catalysed by fructose-bisphosphate aldolase, class I: MI149_07525, MI149_09355; fructose-bisphosphate aldolase, class II: fbaA (MI149_03270), MI149_15325.
* D-Glyceraldehyde 3-phosphate <=> Glycerone phosphate (R01015, EC 5.3.1.1). Catalysed by triosephosphate isomerase (TIM): tpiA (MI149_14035).
* D-Glyceraldehyde 3-phosphate <=> 3-Phospho-D-glyceroyl phosphate. D-Glyceraldehyde 3-phosphate + Orthophosphate + NAD+ <=> 3-Phospho-D-glyceroyl phosphate + NADH + H+ (R01061, EC 1.2.1.12). Catalysed by glyceraldehyde 3-phosphate dehydrogenase (phosphorylating): gap (MI149_10845), gap (MI149_14025).
* D-Glyceraldehyde 3-phosphate + D-Fructose 6-phosphate <=> D-Erythrose 4-phosphate + D-Xylulose 5-phosphate. D-Fructose 6-phosphate + D-Glyceraldehyde 3-phosphate <=> D-Erythrose 4-phosphate + D-Xylulose 5-phosphate (R01067, EC 2.2.1.1). Catalysed by transketolase: tkt (MI149_09375), tkt (MI149_14090).
* D-Glyceraldehyde 3-phosphate + Sedoheptulose 7-phosphate <=> D-Xylulose 5-phosphate + D-Ribose 5-phosphate. Sedoheptulose 7-phosphate + D-Glyceraldehyde 3-phosphate <=> D-Ribose 5-phosphate + D-Xylulose 5-phosphate (R01641, EC 2.2.1.1). Catalysed by transketolase: tkt.
* D-Ribose 5-phosphate <=> 5-Phospho-alpha-D-ribose 1-diphosphate. ATP + D-Ribose 5-phosphate <=> AMP + 5-Phospho-alpha-D-ribose 1-diphosphate (R01049, EC 2.7.6.1). Catalysed by ribose-phosphate pyrophosphokinase: MI149_23595.
* D-Ribose 5-phosphate <=> D-Ribulose 5-phosphate (R01056, EC 5.3.1.6). Catalysed by ribose 5-phosphate isomerase B: MI149_20765.
* D-Glyceraldehyde 3-phosphate + Sedoheptulose 7-phosphate <=> D-Erythrose 4-phosphate + D-Fructose 6-phosphate. Sedoheptulose 7-phosphate + D-Glyceraldehyde 3-phosphate <=> D-Erythrose 4-phosphate + D-Fructose 6-phosphate (R08575, EC 2.2.1.2). Catalysed by transaldolase: tal (MI149_14085).
* D-Fructose 6-phosphate <=> D-Fructose 1,6-bisphosphate. D-Fructose 1,6-bisphosphate + H2O <=> D-Fructose 6-phosphate + Orthophosphate (R00762, EC 3.1.3.11). Catalysed by fructose-1,6-bisphosphatase I / sedoheptulose-1,7-bisphosphatase: MI149_10740; fructose-1,6-bisphosphatase II: glpX (MI149_06670).
* D-Fructose 6-phosphate <=> D-Fructose 1,6-bisphosphate. Diphosphate + D-Fructose 6-phosphate <=> Orthophosphate + D-Fructose 1,6-bisphosphate (R00764, EC 2.7.1.90). Catalysed by ATP-dependent phosphofructokinase / diphosphate-dependent phosphofructokinase: MI149_09410.
* 2-Oxoadipate <=> Glutaryl-CoA. 2-Oxoadipate + CoA + NAD+ <=> Glutaryl-CoA + CO2 + NADH + H+ (R01933, EC 1.2.1.-). Catalysed by dihydrolipoyl dehydrogenase: lpdA.
* Glutaryl-CoA <=> Crotonoyl-CoA. Glutaryl-CoA + Electron-transferring flavoprotein <=> Crotonoyl-CoA + Reduced electron-transferring flavoprotein + CO2 (R02488, EC 1.3.8.6). Catalysed by glutaryl-CoA dehydrogenase: MI149_02460.
* Indole <=> L-Tryptophan. L-Serine + Indole <=> L-Tryptophan + H2O (R00674, EC 4.2.1.20). Catalysed by tryptophan synthase alpha chain: trpA; tryptophan synthase beta chain: trpB.
* Urea <=> Urea-1-carboxylate. ATP + Urea + HCO3- <=> ADP + Orthophosphate + Urea-1-carboxylate (R00774, EC 6.3.4.6). Catalysed by urea/guanidine carboxylase: MI149_19230.
* L-Arginine <=> L-Citrulline. L-Arginine + H2O <=> L-Citrulline + Ammonia (R00552, EC 3.5.3.6). Catalysed by arginine deiminase: arcA (MI149_05750), arcA (MI149_23735).
* Agmatine <=> Putrescine. Agmatine + H2O <=> Putrescine + Urea (R01157, EC 3.5.3.11). Catalysed by agmatinase: speB (MI149_16375), speB (MI149_24600).
* Propanoyl-CoA <=> (S)-Methylmalonyl-CoA. ATP + Propanoyl-CoA + HCO3- <=> ADP + Orthophosphate + (S)-Methylmalonyl-CoA (R01859, EC 6.4.1.3). Catalysed by acetyl-CoA/propionyl-CoA/long-chain acyl-CoA carboxylase, biotin carboxylase, biotin carboxyl carrier protein: MI149_08220; acetyl-CoA/propionyl-CoA carboxylase carboxyl transferase subunit: MI149_19460; propionyl-CoA/long-chain acyl-CoA carboxylase carboxyl transferase subunit: MI149_08250; acyl-CoA carboxylase epsilon subunit: MI149_08245.
* Prephenate <=> 3-(4-Hydroxyphenyl)pyruvate. Prephenate + NAD+ <=> 3-(4-Hydroxyphenyl)pyruvate + CO2 + NADH + H+ (R01728, EC 1.3.1.12). Catalysed by prephenate dehydrogenase: MI149_27605.
* Isocitrate <=> Oxalosuccinate. Isocitrate + NADP+ <=> Oxalosuccinate + NADPH + H+ (R01899, EC 1.1.1.42). Catalysed by isocitrate dehydrogenase: MI149_07740.
* Oxalosuccinate <=> 2-Oxoglutarate. Oxalosuccinate <=> 2-Oxoglutarate + CO2 (R00268, EC 1.1.1.42). Catalysed by isocitrate dehydrogenase: MI149_07740.
* (S)-Malate <=> Oxaloacetate. (S)-Malate + Quinone <=> Oxaloacetate + Hydroquinone (R00361, EC 1.1.5.4). Catalysed by malate dehydrogenase (quinone): mqo (MI149_11780).
* (S)-Malate <=> Fumarate. (S)-Malate <=> Fumarate + H2O (R01082, EC 4.2.1.2). Catalysed by fumarate hydratase, class II: MI149_06665.
* D-Glucose 1-phosphate <=> alpha-D-Glucose 6-phosphate (R00959, EC 5.4.2.2). Catalysed by phosphoglucomutase: pgm (MI149_10295).
* alpha-D-Glucose 6-phosphate <=> beta-D-Glucose 6-phosphate (R02739, EC 5.3.1.9). Catalysed by glucose-6-phosphate isomerase: pgi (MI149_24220).
* beta-D-Glucose 6-phosphate <=> D-Glucono-1,5-lactone 6-phosphate. beta-D-Glucose 6-phosphate + NADP+ <=> D-Glucono-1,5-lactone 6-phosphate + NADPH + H+ (R02736, EC 1.1.1.363, 1.1.1.49). Catalysed by glucose-6-phosphate 1-dehydrogenase: zwf (MI149_14080), zwf (MI149_18560).
* D-Glucono-1,5-lactone 6-phosphate <=> 6-Phospho-D-gluconate. D-Glucono-1,5-lactone 6-phosphate + H2O <=> 6-Phospho-D-gluconate (R02035, EC 3.1.1.31). Catalysed by 6-phosphogluconolactonase: pgl (MI149_14070).
* 6-Phospho-D-gluconate <=> D-Ribulose 5-phosphate. 6-Phospho-D-gluconate + NADP+ <=> D-Ribulose 5-phosphate + CO2 + NADPH + H+ (R01528, EC 1.1.1.44). Catalysed by 6-phosphogluconate dehydrogenase: gnd (MI149_00015), gndA (MI149_17045), gnd (MI149_18555).
* 6-Phospho-D-gluconate <=> D-Ribulose 5-phosphate. 6-Phospho-D-gluconate + NAD+ <=> D-Ribulose 5-phosphate + CO2 + NADH + H+ (R10221, EC 1.1.1.343). Catalysed by 6-phosphogluconate dehydrogenase: gnd, gndA.
* beta-D-Glucose 6-phosphate <=> D-Glucono-1,5-lactone 6-phosphate. beta-D-Glucose 6-phosphate + NAD+ <=> D-Glucono-1,5-lactone 6-phosphate + NADH + H+ (R10907, EC 1.1.1.363). Catalysed by glucose-6-phosphate 1-dehydrogenase: zwf.
* alpha-D-Glucose 6-phosphate <=> beta-D-Fructose 6-phosphate (R02740, EC 5.3.1.9). Catalysed by glucose-6-phosphate isomerase: pgi.
* alpha-D-Glucose 6-phosphate <=> D-Fructose 6-phosphate (R13199, EC 5.3.1.9). Catalysed by glucose-6-phosphate isomerase: pgi.
* D-Glucose 1-phosphate <=> D-Glucose 6-phosphate (R08639, EC 5.4.2.2). Catalysed by phosphoglucomutase: pgm.
* D-Glucose 6-phosphate <=> D-Glucose. ATP + D-Glucose <=> ADP + D-Glucose 6-phosphate (R00299, EC 2.7.1.2). Catalysed by glucokinase: MI149_05615.
* D-Gluconic acid <=> 6-Phospho-D-gluconate. ATP + D-Gluconic acid <=> ADP + 6-Phospho-D-gluconate (R01737, EC 2.7.1.12). Catalysed by gluconokinase: MI149_15085.
* D-Glucose 6-phosphate <=> D-Fructose 6-phosphate (R00771, EC 5.3.1.9). Catalysed by glucose-6-phosphate isomerase: pgi.
* D-Glucose 6-phosphate <=> 1D-myo-Inositol 3-phosphate (R07324, EC 5.5.1.4). Catalysed by myo-inositol-1-phosphate synthase: MI149_29030.
* 1D-myo-Inositol 3-phosphate <=> myo-Inositol. 1D-myo-Inositol 3-phosphate + H2O <=> myo-Inositol + Orthophosphate (R01187, EC 3.1.3.25). Catalysed by myo-inositol-1(or 4)-monophosphatase: MI149_12450, MI149_14660.
* myo-Inositol <=> 2,4,6/3,5-Pentahydroxycyclohexanone. myo-Inositol + NAD+ <=> 2,4,6/3,5-Pentahydroxycyclohexanone + NADH + H+ (R01183, EC 1.1.1.18). Catalysed by myo-inositol 2-dehydrogenase / D-chiro-inositol 1-dehydrogenase: MI149_20520, MI149_20600.
* Starch <=> D-Glucose 1-phosphate. Starch + Orthophosphate <=> Amylose + D-Glucose 1-phosphate (R02111, EC 2.4.1.1). Catalysed by glycogen phosphorylase: MI149_16200, MI149_22200; 4-alpha-glucanotransferase: malQ (MI149_17215), malQ (MI149_23200).
* Starch <=> Maltose + Dextrin. Starch <=> Dextrin + Maltose (R02112, EC 3.2.1.133). Catalysed by cyclomaltodextrinase / maltogenic alpha-amylase / neopullulanase: MI149_16835.
* Maltodextrin <=> Maltose. Maltodextrin + H2O <=> Maltose (R11262, EC 3.2.1.133). Catalysed by cyclomaltodextrinase / maltogenic alpha-amylase / neopullulanase: MI149_16835.
* alpha,alpha-Trehalose <=> D-Glucose. alpha,alpha-Trehalose + H2O <=> 2 D-Glucose (R00010, EC 3.2.1.28). Catalysed by alpha,alpha-trehalase: otsB (MI149_12735); alpha,alpha-trehalase: MI149_20165.
* L-Homoserine <=> O-Succinyl-L-homoserine. Succinyl-CoA + L-Homoserine <=> CoA + O-Succinyl-L-homoserine (R01777, EC 2.3.1.46). Catalysed by homoserine O-acetyltransferase/O-succinyltransferase: MI149_07730.
* O-Succinyl-L-homoserine <=> Succinate + L-Cystathionine. O-Succinyl-L-homoserine + L-Cysteine <=> L-Cystathionine + Succinate (R03260, EC 2.5.1.48). Catalysed by cystathionine gamma-synthase: MI149_06555.
* Succinate <=> Succinyl-CoA. ATP + Succinate + CoA <=> ADP + Orthophosphate + Succinyl-CoA (R00405, EC 6.2.1.5). Catalysed by succinyl-CoA synthetase alpha subunit: sucD (MI149_24125); succinyl-CoA synthetase beta subunit: sucC (MI149_24130).
* Succinate <=> Fumarate. Quinone + Succinate <=> Hydroquinone + Fumarate (R02164, EC 1.3.5.1). Catalysed by succinate dehydrogenase flavoprotein subunit: MI149_00670, MI149_02255, sdhA (MI149_07860); succinate dehydrogenase iron-sulfur subunit: MI149_02250, MI149_07855; succinate dehydrogenase cytochrome b subunit: sdhC (MI149_07870); succinate dehydrogenase membrane anchor subunit: MI149_07865.
* L-Threonine <=> Glycine. L-Threonine <=> Glycine + Acetaldehyde (R00751, EC 4.1.2.48). Catalysed by threonine aldolase: MI149_19865.
* L-Threonine <=> 2-Oxobutanoate. L-Threonine <=> 2-Oxobutanoate + Ammonia (R00996, EC 4.3.1.19). Catalysed by threonine dehydratase: ilvA.
* gamma-Carotene <=> Chlorobactene. gamma-Carotene + 2 Acceptor <=> Chlorobactene + 2 Reduced acceptor (R07541, EC 1.3.99.39). Catalysed by carotenoid phi-ring synthase / carotenoid chi-ring synthase: MI149_19615.
* beta-Citronellol <=> (R)-(+)-Citronellal. beta-Citronellol + NAD+ <=> (R)-(+)-Citronellal + NADH + H+ (R10125, EC 1.1.1.-). Catalysed by citronellol/citronellal dehydrogenase: MI149_08650, MI149_21640, MI149_22940.
* Penicillin <=> Penicilloic acid. Penicillin + H2O <=> Penicilloic acid (R06363, EC 3.5.2.6). Catalysed by beta-lactamase class A: bla (MI149_11990), MI149_15850.
* Fe-coproporphyrin III <=> Coproporphyrin III. Fe-coproporphyrin III + 2 H+ <=> Coproporphyrin III + Fe2+ (R11329, EC 4.99.1.9). Catalysed by protoporphyrin/coproporphyrin ferrochelatase: MI149_14250.
* Aminofructose 6-phosphate <=> Iminoerythrose 4-phosphate. Aminofructose 6-phosphate + D-Ribose 5-phosphate <=> Iminoerythrose 4-phosphate + Sedoheptulose 7-phosphate (R06590, EC 2.2.1.1). Catalysed by transketolase: tkt.
* Cadaverine <=> 5-Aminopentanal. Cadaverine + H2O + Oxygen <=> 5-Aminopentanal + Ammonia + Hydrogen peroxide (R06740, EC 1.4.3.21). Catalysed by primary-amine oxidase: MI149_11430.
* AMP <=> ADP. ATP + AMP <=> 2 ADP (R00127, EC 2.7.4.3). Catalysed by adenylate kinase: MI149_06060.
* IMP <=> 1-(5'-Phosphoribosyl)-5-formamido-4-imidazolecarboxamide. IMP + H2O <=> 1-(5'-Phosphoribosyl)-5-formamido-4-imidazolecarboxamide (R01127, EC 3.5.4.10). Catalysed by phosphoribosylaminoimidazolecarboxamide formyltransferase / IMP cyclohydrolase: purH (MI149_24075).
* IMP <=> Xanthosine 5'-phosphate. IMP + NAD+ + H2O <=> Xanthosine 5'-phosphate + NADH + H+ (R01130, EC 1.1.1.205). Catalysed by IMP dehydrogenase: guaB (MI149_07485), MI149_07490.
* Xanthosine 5'-phosphate <=> Xanthine. Xanthosine 5'-phosphate + Diphosphate <=> Xanthine + 5-Phospho-alpha-D-ribose 1-diphosphate (R02142, EC 2.4.2.8). Catalysed by hypoxanthine phosphoribosyltransferase: hpt (MI149_26640).
* Xanthosine 5'-phosphate <=> Xanthosine. Xanthosine 5'-phosphate + H2O <=> Xanthosine + Orthophosphate (R02719, EC 3.1.3.5). Catalysed by 5'-nucleotidase: MI149_24720; 5'-nucleotidase: MI149_11325.
* Xanthosine <=> Xanthine. Xanthosine + H2O <=> Xanthine + D-Ribose (R02143, EC 3.2.2.1). Catalysed by purine nucleosidase: MI149_07540.
* Xanthosine <=> Xanthine. Xanthosine + Orthophosphate <=> Xanthine + alpha-D-Ribose 1-phosphate (R02297, EC 2.4.2.1). Catalysed by purine-nucleoside phosphorylase: MI149_07960.
* L-Asparagine <=> L-Aspartate. L-Asparagine + H2O <=> L-Aspartate + Ammonia (R00485, EC 3.5.1.1). Catalysed by L-asparaginase: MI149_14365.
* Sulfate <=> Adenylyl sulfate. ATP + Sulfate <=> Diphosphate + Adenylyl sulfate (R00529, EC 2.7.7.4). Catalysed by bifunctional enzyme CysN/CysC: cysN (MI149_22625); sulfate adenylyltransferase subunit 2: cysD (MI149_22630).
* L-Asparagine <=> L-Aspartate. ATP + L-Aspartate + L-Glutamine + H2O <=> AMP + Diphosphate + L-Asparagine + L-Glutamate (R00578, EC 6.3.5.4). Catalysed by asparagine synthase (glutamine-hydrolysing): MI149_11575, asnB (MI149_19015).
* (S)-Lactate <=> Pyruvate. (S)-Lactate + NAD+ <=> Pyruvate + NADH + H+ (R00703, EC 1.1.1.27). Catalysed by L-lactate dehydrogenase: MI149_01690.
* Ethanol <=> Acetaldehyde. Ethanol + NADP+ <=> Acetaldehyde + NADPH + H+ (R00746, EC 1.1.1.2). Catalysed by alcohol dehydrogenase (NADP+): MI149_09595.
* Ethanol <=> Acetaldehyde. Ethanol + NAD+ <=> Acetaldehyde + NADH + H+ (R00754, EC 1.1.1.1). Catalysed by alcohol dehydrogenase: MI149_02750; S-(hydroxymethyl)glutathione dehydrogenase / alcohol dehydrogenase: MI149_25760; alcohol dehydrogenase, propanol-preferring: MI149_16945, adhP (MI149_24900).
* 5-Phosphoribosylamine <=> 5-Phospho-alpha-D-ribose 1-diphosphate. 5-Phosphoribosylamine + Diphosphate + L-Glutamate <=> L-Glutamine + 5-Phospho-alpha-D-ribose 1-diphosphate + H2O (R01072, EC 2.4.2.14). Catalysed by amidophosphoribosyltransferase: purF (MI149_25425).
* L-Leucine <=> 4-Methyl-2-oxopentanoate. L-Leucine + 2-Oxoglutarate <=> 4-Methyl-2-oxopentanoate + L-Glutamate (R01090, EC 2.6.1.42). Catalysed by branched-chain amino acid aminotransferase: MI149_04800, MI149_19065.
* Butanoyl-CoA <=> Crotonoyl-CoA. Butanoyl-CoA + FAD <=> FADH2 + Crotonoyl-CoA (R01175, EC 1.3.3.6, 1.3.8.7). Catalysed by acyl-CoA oxidase: MI149_19935; acyl-CoA dehydrogenase: MI149_01200, MI149_01525, MI149_02000, MI149_02990, MI149_10545, MI149_10635, MI149_13575, MI149_15445, MI149_21395, MI149_21650, MI149_21875, MI149_21890, MI149_24030, MI149_27675, MI149_27745.
* alpha-D-Glucose <=> beta-D-Glucose (R01602, EC 5.1.3.3). Catalysed by aldose 1-epimerase: MI149_03075.
* beta-D-Glucose <=> beta-D-Glucose 6-phosphate. ATP + beta-D-Glucose <=> ADP + beta-D-Glucose 6-phosphate (R01600, EC 2.7.1.2). Catalysed by glucokinase: MI149_05615.
* beta-D-Glucose <=> beta-D-Glucose 6-phosphate. Polyphosphate + beta-D-Glucose <=> Polyphosphate + beta-D-Glucose 6-phosphate (R02187, EC 2.7.1.63). Catalysed by polyphosphate glucokinase: MI149_12445.
* Apo-[acyl-carrier protein] <=> Acyl-carrier protein. CoA + Apo-[acyl-carrier protein] <=> Adenosine 3',5'-bisphosphate + Acyl-carrier protein (R01625, EC 2.7.8.7). Catalysed by holo-[acyl-carrier protein] synthase: MI149_21350.
* alpha-D-Glucose <=> alpha-D-Glucose 6-phosphate. ATP + alpha-D-Glucose <=> ADP + alpha-D-Glucose 6-phosphate (R01786, EC 2.7.1.2). Catalysed by glucokinase: MI149_05615.
* (S)-3-Hydroxybutanoyl-CoA <=> Acetoacetyl-CoA. (S)-3-Hydroxybutanoyl-CoA + NAD+ <=> Acetoacetyl-CoA + NADH + H+ (R01975, EC 1.1.1.35). Catalysed by 3-hydroxyacyl-CoA dehydrogenase / enoyl-CoA hydratase / 3-hydroxybutyryl-CoA epimerase: MI149_24885.
* alpha-D-Glucose <=> alpha-D-Glucose 6-phosphate. Polyphosphate + alpha-D-Glucose <=> Polyphosphate + alpha-D-Glucose 6-phosphate (R02189, EC 2.7.1.63). Catalysed by polyphosphate glucokinase: MI149_12445.
* N-Acetylornithine <=> N-Acetyl-L-glutamate 5-semialdehyde. N-Acetylornithine + 2-Oxoglutarate <=> N-Acetyl-L-glutamate 5-semialdehyde + L-Glutamate (R02283, EC 2.6.1.11). Catalysed by acetylornithine/N-succinyldiaminopimelate aminotransferase: MI149_17955.
* Long-chain alcohol <=> Wax ester. Long-chain acyl-CoA + Long-chain alcohol <=> CoA + Wax ester (R13459, EC 2.3.1.75). Catalysed by wax synthase / diacylglycerol O-acyltransferase: MI149_00930, MI149_01965, MI149_07055, MI149_08595, MI149_12805, MI149_19180, MI149_20880, MI149_22685, MI149_27555.
* (R,R)-Butane-2,3-diol <=> (R)-Acetoin. (R,R)-Butane-2,3-diol + NAD+ <=> (R)-Acetoin + NADH + H+ (R02946, EC 1.1.1.4). Catalysed by (R,R)-butanediol dehydrogenase / meso-butanediol dehydrogenase / diacetyl reductase: MI149_00720, MI149_04005; meso-butanediol dehydrogenase / (S,S)-butanediol dehydrogenase / diacetyl reductase: MI149_04010.
* (S)-3-Hydroxybutanoyl-CoA <=> Crotonoyl-CoA. (S)-3-Hydroxybutanoyl-CoA <=> Crotonoyl-CoA + H2O (R03026, EC 4.2.1.17). Catalysed by enoyl-CoA hydratase: MI149_06505, MI149_09540, MI149_14185, MI149_21150; 3-hydroxyacyl-CoA dehydrogenase / enoyl-CoA hydratase / 3-hydroxybutyryl-CoA epimerase: MI149_24885.
* (S)-2-Methylbutanoyl-CoA <=> 2-Methylbut-2-enoyl-CoA. (S)-2-Methylbutanoyl-CoA + Acceptor <=> 2-Methylbut-2-enoyl-CoA + Reduced acceptor (R03172, EC 1.3.8.5, 1.3.8.7). Catalysed by acyl-CoA dehydrogenase: MI149_01200, MI149_01525, MI149_02000, MI149_02990, MI149_10545, MI149_10635, MI149_13575, MI149_15445, MI149_21395, MI149_21650, MI149_21875, MI149_21890, MI149_24030, MI149_27675, MI149_27745; short-chain 2-methylacyl-CoA dehydrogenase: MI149_21195.
* Links (S)-2-Methylbutanoyl-CoA and CoA. (S)-2-Methylbutanoyl-CoA + Enzyme N6-(dihydrolipoyl)lysine <=> CoA + [Dihydrolipoyllysine-residue (2-methylpropanoyl)transferase] S-(2-methylbutanoyl)dihydrolipoyllysine (R03174, EC 2.3.1.168). Catalysed by 2-oxoisovalerate dehydrogenase E2 component (dihydrolipoyl transacylase): MI149_21170.
* (S,S)-Butane-2,3-diol <=> (S)-Acetoin. (S,S)-Butane-2,3-diol + NAD+ <=> (S)-Acetoin + NADH + H+ (R03707, EC 1.1.1.76). Catalysed by meso-butanediol dehydrogenase / (S,S)-butanediol dehydrogenase / diacetyl reductase: MI149_04010; meso-butanediol dehydrogenase / (S,S)-butanediol dehydrogenase / diacetyl reductase: MI149_19675.
* 5-Phosphoribosylamine <=> 5'-Phosphoribosylglycinamide. ATP + 5-Phosphoribosylamine + Glycine <=> ADP + Orthophosphate + 5'-Phosphoribosylglycinamide (R04144, EC 6.3.4.13). Catalysed by phosphoribosylamine---glycine ligase: purD (MI149_25620).
* 5'-Phosphoribosylglycinamide <=> 5'-Phosphoribosyl-N-formylglycinamide. 10-Formyltetrahydrofolate + 5'-Phosphoribosylglycinamide <=> Tetrahydrofolate + 5'-Phosphoribosyl-N-formylglycinamide (R04325, EC 2.1.2.2). Catalysed by phosphoribosylglycinamide formyltransferase 1: purN (MI149_24080).
* 5'-Phosphoribosyl-N-formylglycinamide <=> 2-(Formamido)-N1-(5'-phosphoribosyl)acetamidine. ATP + 5'-Phosphoribosyl-N-formylglycinamide + L-Glutamine + H2O <=> ADP + Orthophosphate + 2-(Formamido)-N1-(5'-phosphoribosyl)acetamidine + L-Glutamate (R04463, EC 6.3.5.3). Catalysed by phosphoribosylformylglycinamidine synthase subunit PurS: purS (MI149_25485); phosphoribosylformylglycinamidine synthase subunit PurQ / glutaminase: purQ; phosphoribosylformylglycinamidine synthase subunit PurL: purL (MI149_25450).
* 2-(Formamido)-N1-(5'-phosphoribosyl)acetamidine <=> Aminoimidazole ribotide. ATP + 2-(Formamido)-N1-(5'-phosphoribosyl)acetamidine <=> ADP + Orthophosphate + Aminoimidazole ribotide (R04208, EC 6.3.3.1). Catalysed by phosphoribosylformylglycinamidine cyclo-ligase: purM (MI149_25405).
* Aminoimidazole ribotide <=> 5-Carboxyamino-1-(5-phospho-D-ribosyl)imidazole. ATP + Aminoimidazole ribotide + HCO3- <=> ADP + Orthophosphate + 5-Carboxyamino-1-(5-phospho-D-ribosyl)imidazole (R07404, EC 6.3.4.18). Catalysed by 5-(carboxyamino)imidazole ribonucleotide synthase: MI149_08345.
* 5-Carboxyamino-1-(5-phospho-D-ribosyl)imidazole <=> 1-(5-Phospho-D-ribosyl)-5-amino-4-imidazolecarboxylate (R07405, EC 5.4.99.18). Catalysed by 5-(carboxyamino)imidazole ribonucleotide mutase: purE (MI149_08350).
* 1-(5-Phospho-D-ribosyl)-5-amino-4-imidazolecarboxylate <=> 1-(5'-Phosphoribosyl)-5-amino-4-(N-succinocarboxamide)-imidazole. ATP + 1-(5-Phospho-D-ribosyl)-5-amino-4-imidazolecarboxylate + L-Aspartate <=> ADP + Orthophosphate + 1-(5'-Phosphoribosyl)-5-amino-4-(N-succinocarboxamide)-imidazole (R04591, EC 6.3.2.6). Catalysed by phosphoribosylaminoimidazole-succinocarboxamide synthase: MI149_25520.
* 1-(5'-Phosphoribosyl)-5-amino-4-(N-succinocarboxamide)-imidazole <=> 1-(5'-Phosphoribosyl)-5-amino-4-imidazolecarboxamide. 1-(5'-Phosphoribosyl)-5-amino-4-(N-succinocarboxamide)-imidazole <=> Fumarate + 1-(5'-Phosphoribosyl)-5-amino-4-imidazolecarboxamide (R04559, EC 4.3.2.2). Catalysed by adenylosuccinate lyase: purB (MI149_25585).
* 1-(5'-Phosphoribosyl)-5-amino-4-imidazolecarboxamide <=> 1-(5'-Phosphoribosyl)-5-formamido-4-imidazolecarboxamide. 10-Formyltetrahydrofolate + 1-(5'-Phosphoribosyl)-5-amino-4-imidazolecarboxamide <=> Tetrahydrofolate + 1-(5'-Phosphoribosyl)-5-formamido-4-imidazolecarboxamide (R04560, EC 2.1.2.3). Catalysed by phosphoribosylaminoimidazolecarboxamide formyltransferase / IMP cyclohydrolase: purH.
* 5'-Phosphoribosylglycinamide <=> 5'-Phosphoribosyl-N-formylglycinamide. Formate + ATP + 5'-Phosphoribosylglycinamide <=> ADP + Orthophosphate + 5'-Phosphoribosyl-N-formylglycinamide (R06974, EC 6.3.1.21). Catalysed by phosphoribosylglycinamide formyltransferase 2: purT (MI149_03435).
* (2S,3S)-3-Hydroxy-2-methylbutanoyl-CoA <=> 2-Methylacetoacetyl-CoA. (2S,3S)-3-Hydroxy-2-methylbutanoyl-CoA + NAD+ <=> 2-Methylacetoacetyl-CoA + NADH + H+ (R04203, EC 1.1.1.35). Catalysed by 3-hydroxyacyl-CoA dehydrogenase / enoyl-CoA hydratase / 3-hydroxybutyryl-CoA epimerase: MI149_24885.
* (2S,3S)-3-Hydroxy-2-methylbutanoyl-CoA <=> 2-Methylbut-2-enoyl-CoA. (2S,3S)-3-Hydroxy-2-methylbutanoyl-CoA <=> 2-Methylbut-2-enoyl-CoA + H2O (R04204, EC 4.2.1.17). Catalysed by enoyl-CoA hydratase: MI149_06505, MI149_09540, MI149_14185, MI149_21150; 3-hydroxyacyl-CoA dehydrogenase / enoyl-CoA hydratase / 3-hydroxybutyryl-CoA epimerase: MI149_24885.
* 2-Octaprenyl-6-methoxy-1,4-benzoquinone <=> 2-Octaprenyl-3-methyl-6-methoxy-1,4-benzoquinone. 2-Octaprenyl-6-methoxy-1,4-benzoquinone + S-Adenosyl-L-methionine <=> 2-Octaprenyl-3-methyl-6-methoxy-1,4-benzoquinone + S-Adenosyl-L-homocysteine (R04990). Catalysed by demethylmenaquinone methyltransferase / 2-methoxy-6-polyprenyl-1,4-benzoquinol methylase: MI149_04705.
* dTDP-6-deoxy-beta-L-talose <=> dTDP-L-rhamnose (R10279, EC 5.1.3.25). Catalysed by dTDP-L-rhamnose 4-epimerase: MI149_04485.
* meso-2,3-Butanediol <=> (S)-Acetoin. meso-2,3-Butanediol + NAD+ <=> (S)-Acetoin + NADH + H+ (R10504, EC 1.1.1.-). Catalysed by (R,R)-butanediol dehydrogenase / meso-butanediol dehydrogenase / diacetyl reductase: MI149_00720, MI149_04005.
* meso-2,3-Butanediol <=> (R)-Acetoin. meso-2,3-Butanediol + NAD+ <=> (R)-Acetoin + NADH + H+ (R10505, EC 1.1.1.-). Catalysed by meso-butanediol dehydrogenase / (S,S)-butanediol dehydrogenase / diacetyl reductase: MI149_04010; meso-butanediol dehydrogenase / (S,S)-butanediol dehydrogenase / diacetyl reductase: MI149_19675.
* Very-long-chain acyl-CoA <=> Very-long-chain alpha-carboxyacyl-CoA. ATP + Very-long-chain acyl-CoA + HCO3- <=> ADP + Orthophosphate + Very-long-chain alpha-carboxyacyl-CoA (R13256, EC 6.4.1.-). Catalysed by acetyl-CoA/propionyl-CoA/long-chain acyl-CoA carboxylase, biotin carboxylase, biotin carboxyl carrier protein: MI149_08220; long-chain acyl-CoA carboxylase carboxyl transferase subunit: MI149_27970; propionyl-CoA/long-chain acyl-CoA carboxylase carboxyl transferase subunit: MI149_08250; acyl-CoA carboxylase epsilon subunit: MI149_08245.
* Bilirubin <=> Biliverdin. Bilirubin + Oxidised coenzyme F420-(gamma-Glu)n <=> Biliverdin + Reduced coenzyme F420-(gamma-Glu)n (R12481, EC 1.3.98.-). Catalysed by F420H(2)-dependent biliverdin reductase: MI149_14895.
* Links Long-chain (3R)-3-hydroxyacyl-[acyl-carrier protein] and Long-chain trans-2-enoyl-[acyl-carrier protein]. Long-chain (3R)-3-hydroxyacyl-[acyl-carrier protein] <=> Long-chain trans-2-enoyl-[acyl-carrier protein] + H2O (R13260, EC 4.2.1.-). Catalysed by meromycolic acid (3R)-3-hydroxyacyl-[acyl-carrier protein] dehydratase HadA: hadA; meromycolic acid (3R)-3-hydroxyacyl-[acyl-carrier protein] dehydratase HadB: hadB.
* Links Very-long-chain (3R)-3-hydroxyacyl-[acyl-carrier protein] and Very-long-chain 3-oxoacyl-[acyl-carrier protein]. Very-long-chain (3R)-3-hydroxyacyl-[acyl-carrier protein] + NADP+ <=> Very-long-chain 3-oxoacyl-[acyl-carrier protein] + NADPH + H+ (R13263, EC 1.1.1.-). Catalysed by meromycolic acid 3-oxoacyl-[acyl-carrier protein] reductase: fabG1.
* Links Very-long-chain (3R)-3-hydroxyacyl-[acyl-carrier protein] and Very-long-chain trans-2-enoyl-[acyl-carrier protein]. Very-long-chain (3R)-3-hydroxyacyl-[acyl-carrier protein] <=> Very-long-chain trans-2-enoyl-[acyl-carrier protein] + H2O (R13264, EC 4.2.1.-). Catalysed by meromycolic acid (3R)-3-hydroxyacyl-[acyl-carrier protein] dehydratase HadA: hadA; meromycolic acid (3R)-3-hydroxyacyl-[acyl-carrier protein] dehydratase HadB: hadB.
* Links Very-long-chain acyl-[acyl-carrier protein] and Very-long-chain trans-2-enoyl-[acyl-carrier protein]. Very-long-chain acyl-[acyl-carrier protein] + NAD+ <=> Very-long-chain trans-2-enoyl-[acyl-carrier protein] + NADH + H+ (R13265, EC 1.3.1.118). Catalysed by meromycolic acid enoyl-[acyl-carrier protein] reductase: inhA.
* Meromycolic acid <=> Meromycoloyl-[acp Pks13]. ATP + Meromycolic acid + Acyl-carrier protein <=> AMP + Diphosphate + Meromycoloyl-[acp Pks13] (R13274, EC 6.2.1.-). Catalysed by fatty acyl-AMP ligase FadD32: fadD32 (MI149_27980).
* Trehalose mycolic-beta-ketoester <=> Trehalose monomycolate. Trehalose monomycolate + NADP+ <=> Trehalose mycolic-beta-ketoester + NADPH + H+ (R13276). Catalysed by mycolic acid reductase: cmrA (MI149_21240).
* Trehalose monomycolate <=> Trehalose dimycolate + alpha,alpha-Trehalose. 2 Trehalose monomycolate <=> alpha,alpha-Trehalose + Trehalose dimycolate (R13277, EC 2.3.1.122). Catalysed by diacylglycerol O-acyltransferase / trehalose O-mycolyltransferase / mycolyltransferase Ag85: MI149_09850, MI149_10595, MI149_16845, MI149_25035, MI149_28000, MI149_28005, MI149_28465.
* Trehalose dimycolate <=> Mycolic acid. Trehalose dimycolate + H2O <=> Mycolic acid + Trehalose monomycolate (R13279). Catalysed by trehalose dimycolate hydrolase: MI149_23375; trehalose dimycolate hydrolase: MI149_10435.
* UDP-glucose <=> D-Glucose 1-phosphate. UTP + D-Glucose 1-phosphate <=> Diphosphate + UDP-glucose (R00289, EC 2.7.7.9). Catalysed by UTP--glucose-1-phosphate uridylyltransferase: MI149_23960.
* UDP-glucose <=> Amylose. UDP-glucose + Amylose <=> UDP + Amylose (R00292, EC 2.4.1.11). Catalysed by glycogen synthase: MI149_09495.
* Sucrose <=> D-Fructose. Sucrose + H2O <=> D-Fructose + D-Glucose (R00801, EC 3.2.1.20). Catalysed by alpha-glucosidase: MI149_20825.
* UDP-glucose <=> alpha,alpha'-Trehalose 6-phosphate. UDP-glucose + alpha-D-Glucose 6-phosphate <=> UDP + alpha,alpha'-Trehalose 6-phosphate (R02737, EC 2.4.1.15). Catalysed by trehalose 6-phosphate synthase: MI149_25950.
* alpha,alpha'-Trehalose 6-phosphate <=> alpha,alpha-Trehalose. alpha,alpha'-Trehalose 6-phosphate + H2O <=> alpha,alpha-Trehalose + Orthophosphate (R02778, EC 3.1.3.12). Catalysed by trehalose 6-phosphate phosphatase: otsB (MI149_26390).
* (S)-3-Methyl-2-oxopentanoic acid + Enzyme N6-(lipoyl)lysine <=> [Dihydrolipoyllysine-residue (2-methylpropanoyl)transferase] S-(2-methylbutanoyl)dihydrolipoyllysine + CO2 (R04225, EC 1.2.4.4). Catalysed by 2-oxoisovalerate dehydrogenase E1 component subunit alpha: pdhA (MI149_21180); 2-oxoisovalerate dehydrogenase E1 component subunit beta: MI149_21175.
* Prephytoene diphosphate <=> all-trans-Phytoene + Diphosphate (R07270, EC 2.5.1.32). Catalysed by 15-cis-phytoene synthase: MI149_16025, MI149_19635.
* Enzyme N6-(dihydrolipoyl)lysine + NAD+ <=> Enzyme N6-(lipoyl)lysine + NADH + H+ (R07618, EC 1.8.1.4). Catalysed by dihydrolipoyl dehydrogenase: lpdA.
* Long-chain acyl-[acyl-carrier protein] + NAD+ <=> Long-chain trans-2-enoyl-[acyl-carrier protein] + NADH + H+ (R13261, EC 1.3.1.118). Catalysed by meromycolic acid enoyl-[acyl-carrier protein] reductase: inhA.

## Other genes on the map
* MI149_00315: hydrolase [K12251; EC 3.5.1.53]
* pks13 (MI149_27975): polyketide synthase Pks13 [K12437]

## Modules complete in this genome
* Valine/isoleucine biosynthesis, pyruvate => valine / 2-oxobutanoate => isoleucine (M00019)
* Cysteine biosynthesis, serine => cysteine (M00021)
* Shikimate pathway, phosphoenolpyruvate + erythrose-4P => chorismate (M00022)
* C10-C20 isoprenoid biosynthesis, bacteria (M00364)
* C10-C20 isoprenoid biosynthesis, archaea (M00365)
* Histidine biosynthesis, PRPP => histidine (M00026)
* Pantothenate biosynthesis, valine/L-aspartate => pantothenate (M00119)
* Threonine biosynthesis, aspartate => homoserine => threonine (M00018)
* C5 isoprenoid biosynthesis, non-mevalonate pathway (M00096)
* Lycopene biosynthesis, geranylgeranyl-PP => lycopene (M00097)
* Leucine biosynthesis, 2-oxoisovalerate => 2-oxoisocaproate (M00432)
* Siroheme biosynthesis, glutamyl-tRNA => siroheme (M00846)
* dTDP-L-Rha biosynthesis, Glc-1P => dTDP-L-Rha (M00793)
* Ergothioneine biosynthesis, bacteria, histidine => ergothioneine (M01062)
* Ornithine-ammonia cycle (M00978)
